A KEGG organism pathway
Organism: Rhodoferax sp. AJA081-3 (Prokaryotes > Bacteria > Betaproteobacteria > Rhodoferax)
Projected from a reference pathway through KEGG orthologs, so not all of it need apply to this organism.

## Genes
HZ993_10885: HlyD family type I secretion periplasmic adaptor subunit [K11003]
HZ993_10890: peptidase domain-containing ABC transporter [K11004]
HZ993_13210: TolC family protein [K12340]
HZ993_22120: TolC family outer membrane protein [K12340]

This pathway is Pertussis - Rhodoferax sp. AJA081-3.
KEGG pathway rhoa05133
Class: Human Diseases > Infectious disease: bacterial
